Generated by homology with MetaCyc database (JunGeng/Microbiota-D3): L-ornithine biosynthesis I
Organism: Limosilactobacillus fermentum IFO 3956
4 reactions and 4 genes.

1. acetylornithine aminotransferase;acetylornithine transaminase;N-acetylornithine aminotransferase, EC 2.6.1.11
   2-oxoglutarate + N-acetyl-L-ornithine <-> N-acetyl-L-glutamate 5-semialdehyde + L-glutamate  (system)
   Genes: WP_012391096.1

2. N-acetyl-gamma-glutamyl-phosphate reductase;N-acetylglutamylphosphate reductase, EC 1.2.1.38
   N-acetyl-L-glutamate 5-semialdehyde + NADP+ + phosphate <-> N-acetylglutamyl-phosphate + NADPH + H+  (system)
   Genes: WP_012391099.1

3. acetylglutamate kinase, EC 2.7.2.8
   N-acetyl-L-glutamate + ATP <-> ADP + N-acetylglutamyl-phosphate  (system)
   Genes: WP_012391097.1

4. N-acetylornithinase;acetylornithine deacetylase, EC 3.5.1.16
   N-acetyl-L-ornithine + H2O <-> acetate + L-ornithine  (system)
   Genes: WP_012391288.1